# Biosynthesis of nucleotide sugars - Mumia sp. ZJ1417
KEGG pathway muz01250
Organism: Mumia sp. ZJ1417 (Prokaryotes > Bacteria > Actinomycetota > Mumia)
Genes are placed on KEGG's reference pathway by orthology. The organism may not use every step.
Class: Pathway map

## UDP-MurNAc biosynthesis, Fru-6P => UDP-MurNAc (module M00995, complete in this genome)
(1) D-Fructose 6-phosphate => D-Glucosamine 6-phosphate. L-Glutamine + D-Fructose 6-phosphate <=> L-Glutamate + D-Glucosamine 6-phosphate (R00768, EC 2.6.1.16). Catalysed by glutamine---fructose-6-phosphate transaminase (isomerizing): glmS (H4N58_16345).
(2) D-Glucosamine 6-phosphate => alpha-D-Glucosamine 1-phosphate. alpha-D-Glucosamine 1-phosphate <=> D-Glucosamine 6-phosphate (R02060, EC 5.4.2.10). Catalysed by phosphoglucosamine mutase: H4N58_16365.
(3) alpha-D-Glucosamine 1-phosphate => N-Acetyl-alpha-D-glucosamine 1-phosphate. Acetyl-CoA + alpha-D-Glucosamine 1-phosphate <=> CoA + N-Acetyl-alpha-D-glucosamine 1-phosphate (R05332, EC 2.3.1.157). Catalysed by bifunctional UDP-N-acetylglucosamine pyrophosphorylase / glucosamine-1-phosphate N-acetyltransferase: glmU (H4N58_04095).
(4) N-Acetyl-alpha-D-glucosamine 1-phosphate => UDP-N-acetyl-alpha-D-glucosamine. UTP + N-Acetyl-alpha-D-glucosamine 1-phosphate <=> Diphosphate + UDP-N-acetyl-alpha-D-glucosamine (R00416, EC 2.7.7.23). Catalysed by bifunctional UDP-N-acetylglucosamine pyrophosphorylase / glucosamine-1-phosphate N-acetyltransferase: glmU.
(5) UDP-N-acetyl-alpha-D-glucosamine => UDP-N-acetyl-3-(1-carboxyvinyl)-D-glucosamine. Phosphoenolpyruvate + UDP-N-acetyl-alpha-D-glucosamine <=> UDP-N-acetyl-3-(1-carboxyvinyl)-D-glucosamine + Orthophosphate (R00660, EC 2.5.1.7). Catalysed by UDP-N-acetylglucosamine 1-carboxyvinyltransferase: H4N58_10215.
(6) UDP-N-acetyl-3-(1-carboxyvinyl)-D-glucosamine => UDP-N-acetylmuramate. UDP-N-acetylmuramate + NAD+ <=> UDP-N-acetyl-3-(1-carboxyvinyl)-D-glucosamine + NADH + H+ (R03191, EC 1.3.1.98). Catalysed by UDP-N-acetylmuramate dehydrogenase: H4N58_16770. Alternatively: UDP-N-acetylmuramate + NADP+ <=> UDP-N-acetyl-3-(1-carboxyvinyl)-D-glucosamine + NADPH + H+ (R03192, EC 1.3.1.98). Catalysed by UDP-N-acetylmuramate dehydrogenase: H4N58_16770.

## UDP-Glc biosynthesis, Glc => UDP-Glc (module M00549, complete in this genome)
(1) alpha-D-Glucose => alpha-D-Glucose 6-phosphate. ATP + alpha-D-Glucose <=> ADP + alpha-D-Glucose 6-phosphate (R01786, EC 2.7.1.2). Catalysed by glucokinase: H4N58_07625, H4N58_07630, H4N58_13025. Alternatively: Polyphosphate + alpha-D-Glucose <=> Polyphosphate + alpha-D-Glucose 6-phosphate (R02189, EC 2.7.1.63). Catalysed by polyphosphate glucokinase: H4N58_18300.
(2) alpha-D-Glucose 6-phosphate => D-Glucose 1-phosphate. D-Glucose 1-phosphate <=> alpha-D-Glucose 6-phosphate (R00959, EC 5.4.2.2). Catalysed by phosphoglucomutase: H4N58_17750.
(3) D-Glucose 1-phosphate => UDP-glucose. UTP + D-Glucose 1-phosphate <=> Diphosphate + UDP-glucose (R00289, EC 2.7.7.9). Catalysed by UTP--glucose-1-phosphate uridylyltransferase: H4N58_03920.

## dTDP-L-Rha biosynthesis, Glc-1P => dTDP-L-Rha (module M00793, complete in this genome)
(1) D-Glucose 1-phosphate => dTDP-glucose. dTTP + D-Glucose 1-phosphate <=> Diphosphate + dTDP-glucose (R02328, EC 2.7.7.24). Catalysed by glucose-1-phosphate thymidylyltransferase: rfbA (H4N58_17600).
(2) dTDP-glucose => dTDP-4-oxo-6-deoxy-D-glucose. dTDP-glucose <=> dTDP-4-oxo-6-deoxy-D-glucose + H2O (R06513, EC 4.2.1.46). Catalysed by dTDP-glucose 4,6-dehydratase: rfbB (H4N58_17615).
(3) dTDP-4-oxo-6-deoxy-D-glucose <=> dTDP-4-dehydro-beta-L-rhamnose (R06514, EC 5.1.3.13). Catalysed by dTDP-4-dehydrorhamnose 3,5-epimerase/reductase: H4N58_17620.
(4) dTDP-4-dehydro-beta-L-rhamnose => dTDP-L-rhamnose. dTDP-L-rhamnose + NADP+ <=> dTDP-4-dehydro-beta-L-rhamnose + NADPH + H+ (R02777, EC 1.1.1.133). Catalysed by dTDP-4-dehydrorhamnose 3,5-epimerase/reductase: H4N58_17620.

## GDP-Man biosynthesis, Fru-6P => GDP-Man (module M01000, complete in this genome)
(1) D-Fructose 6-phosphate <=> D-Mannose 6-phosphate. D-Mannose 6-phosphate <=> D-Fructose 6-phosphate (R00772, EC 5.3.1.8). Catalysed by mannose-6-phosphate isomerase: manA (H4N58_02710), H4N58_19445.
(2) D-Mannose 6-phosphate <=> D-Mannose 1-phosphate (R01818, EC 5.4.2.8). Catalysed by phosphomannomutase: H4N58_15525, H4N58_15790.
(3) D-Mannose 1-phosphate => GDP-mannose. GTP + D-Mannose 1-phosphate <=> Diphosphate + GDP-mannose (R00885, EC 2.7.7.13). Catalysed by mannose-1-phosphate guanylyltransferase: H4N58_17555.

## Further reactions
UDP-N-acetyl-alpha-D-glucosamine => UDP-N-acetyl-2-amino-2-deoxy-D-glucuronate. UDP-N-acetyl-alpha-D-glucosamine + 2 NAD+ + H2O <=> UDP-N-acetyl-2-amino-2-deoxy-D-glucuronate + 2 NADH + 2 H+ (R00421, EC 1.1.1.136). Catalysed by UDP-N-acetyl-D-glucosamine dehydrogenase: H4N58_02695, H4N58_17565.
UDP-glucose => UDP-glucuronate. UDP-glucose + H2O + 2 NAD+ <=> UDP-glucuronate + 2 NADH + 2 H+ (R00286, EC 1.1.1.22). Catalysed by UDPglucose 6-dehydrogenase: H4N58_02640.
alpha-D-Galactose => alpha-D-Galactose 1-phosphate. ATP + alpha-D-Galactose <=> ADP + alpha-D-Galactose 1-phosphate (R01092, EC 2.7.1.6). Catalysed by galactokinase: galK (H4N58_15945).
UDP-N-acetyl-alpha-D-glucosamine <=> UDP-N-acetyl-D-mannosamine (R00420, EC 5.1.3.14). Catalysed by UDP-N-acetylglucosamine 2-epimerase (non-hydrolysing): wecB (H4N58_17570).
UDP-glucose <=> UDP-alpha-D-galactose (R00291, EC 5.1.3.2). Catalysed by UDP-glucose 4-epimerase: galE (H4N58_06695), H4N58_13340, H4N58_17380.
D-Glucose 1-phosphate => ADP-glucose. ATP + D-Glucose 1-phosphate <=> Diphosphate + ADP-glucose (R00948, EC 2.7.7.27). Catalysed by glucose-1-phosphate adenylyltransferase: H4N58_14805.
alpha-D-Glucose 6-phosphate <=> D-Fructose 6-phosphate (R13199, EC 5.3.1.9). Catalysed by glucose-6-phosphate isomerase: H4N58_10950.
D-Fructose => D-Fructose 6-phosphate. ATP + D-Fructose <=> ADP + D-Fructose 6-phosphate (R00760, EC 2.7.1.4). Catalysed by fructokinase: H4N58_04595.

## Modules complete in this genome
UDP-Glc biosynthesis, Glc => UDP-Glc (M00549)
dTDP-L-Rha biosynthesis, Glc-1P => dTDP-L-Rha (M00793)
UDP-GlcNAc biosynthesis, prokaryotes, Fru-6P => UDP-GlcNAc (M00909)
UDP-MurNAc biosynthesis, Fru-6P => UDP-MurNAc (M00995)
GDP-Man biosynthesis, Fru-6P => GDP-Man (M01000)
